One subsystem of AGORA2 Escherichia coli E482, a genome-scale metabolic model of Escherichia coli E482, version 2.01: 20 reactions and 22 genes.

1. Lysine biosynthesis AAA pathway 2/AcetylCoA to Lysine
   N2-Acetyl-L-aminoadipyl-delta-phosphate + Nicotinamide adenine dinucleotide phosphate - reduced → N2-Acetyl-L-aminoadipate semialdehyde + Nicotinamide adenine dinucleotide phosphate + hydrogenphosphate  (cytosol)
   Genes: ERDG_RS02750 or WP_000799956.1

2. N2-(D-1-carboxylethyl)-L-lysine:NADP+ oxidoreductase (L-lysine-forming)
   Water + Lysopine + Nicotinamide adenine dinucleotide phosphate ⇌ proton + L-lysine + Nicotinamide adenine dinucleotide phosphate - reduced + Pyruvate  (cytosol)
   Genes: ERDG_RS21035 or WP_001295331.1

3. Lysine 2,3-aminomutase (EC 5.4.3.2)
   L-lysine ⇌ (3S)-3,6-Diaminohexanoate  (cytosol)
   Genes: ERDG_RS06275

4. lysine decarboxylase, EC 4.1.1.18
   proton + L-lysine → 1,5-Diaminopentane + Carbon dioxide  (cytosol)
   Genes: (WP_001295380.1 or WP_000978651.1) or ERDG_RS06345 or ERDG_RS05385

5. Cadaverine aminotranferase
   1,5-Diaminopentane + 2-Oxoglutarate → L-glutamate + Water + proton + Piperideine  (cytosol)

6. 5-aminopentanoate:2-oxoglutarate aminotransferase, EC 2.6.1.48
   5-Aminopentanoate + 2-Oxoglutarate ⇌ L-glutamate + 5-Oxopentanoate  (cytosol)

7. succinyldiaminopimelate transaminase, EC 2.6.1.17
   2-Oxoglutarate + N-Succinyl-LL-2,6-diaminoheptanedioate ⇌ L-glutamate + N-Succinyl-2-L-amino-6-oxoheptanedioate  (cytosol)
   Genes: 550687.3.4259_8.peg

8. glutarate-semialdehyde:NAD+ oxidoreductase, EC 1.2.1.20
   Water + Nicotinamide adenine dinucleotide + 5-Oxopentanoate ⇌ Glutarate + 2 proton + Nicotinamide adenine dinucleotide - reduced  (cytosol)

9. glutaryl-CoA synthetase, EC 6.2.1.6
   ATP + Coenzyme A + Glutarate → ADP + glutaryl-CoA(5-) + hydrogenphosphate  (cytosol)

10. Piperideine dehydrogenase, EC 1.5.1
   2 Water + Nicotinamide adenine dinucleotide + Piperideine → 5-Aminopentanoate + proton + Nicotinamide adenine dinucleotide - reduced  (cytosol)

11. Lysine racemase
   L-lysine ⇌ D-lysine  (cytosol)
   Genes: ERDG_RS10495 or ERDG_RS00400

12. 4-hydroxy-tetrahydrodipicolinate synthase
   L-Aspartate 4-semialdehyde + Pyruvate ⇌ 4-hydroxy-tetrahydrodipicolinate + Water + proton  (cytosol)
   Genes: 550687.3.2263.peg or 550687.3.2264.peg

13. 4-hydroxy-tetrahydrodipicolinate reductase
   4-hydroxy-tetrahydrodipicolinate + proton + Nicotinamide adenine dinucleotide - reduced ⇌ Water + Nicotinamide adenine dinucleotide + 2,3,4,5-Tetrahydrodipicolinate  (cytosol)
   Genes: 550687.3.3768.peg

14. tetrahydrodipicolinate succinylase, EC 2.3.1.117
   Water + Succinyl-CoA + 2,3,4,5-Tetrahydrodipicolinate → Coenzyme A + N-Succinyl-2-L-amino-6-oxoheptanedioate  (cytosol)
   Genes: 550687.3.3631.peg

15. N-acetyl-L,L-diaminopimelate deacetylase, EC 3.5.1.47
   Water + N6-Acetyl-LL-2,6-diaminoheptanedioate ⇌ LL-2,6-Diaminoheptanedioate + Acetate  (cytosol)
   Genes: 550687.3.4647_17.peg

16. diaminopimelate epimerase, EC 5.1.1.7
   LL-2,6-Diaminoheptanedioate ⇌ meso-2,6-Diaminoheptanedioate  (cytosol)
   Genes: WP_001160654.1 or ERDG_RS00565

17. diaminopimelate decarboxylase, EC 4.1.1.20
   meso-2,6-Diaminoheptanedioate + proton → Carbon dioxide + L-lysine  (cytosol)
   Genes: 550687.3.2655_21.peg

18. HMR 6975, EC 2.1.1.43
   S-Adenosyl-L-methionine + Peptidyl-L-lysine → Protein N6-Methyl-L-Lysine + S-Adenosyl-L-homocysteine  (cytosol)
   Genes: ERDG_RS09965

19. S-Adenosyl-L-Methionine:Cytochrome-C-L-Lysine N6-Methyltransferase, EC 2.1.1.43
   Protein N6-Methyl-L-Lysine + S-Adenosyl-L-methionine → Protein N6,N6-dimethyl-L-lysine + S-Adenosyl-L-homocysteine  (cytosol)
   Genes: ERDG_RS09965

20. succinyl-diaminopimelate desuccinylase, EC 3.5.1.18
   Water + N-Succinyl-LL-2,6-diaminoheptanedioate → LL-2,6-Diaminoheptanedioate + Succinate  (cytosol)
   Genes: 550687.3.2271.peg

Genes: 550687.3.3768.peg, 550687.3.2263.peg, 550687.3.2264.peg, ERDG_RS02750, WP_000799956.1, ERDG_RS21035, WP_001295331.1, 550687.3.4647_17.peg, 550687.3.2655_21.peg, WP_001160654.1, ERDG_RS00565, ERDG_RS09965, ERDG_RS06275, WP_001295380.1, WP_000978651.1, ERDG_RS06345, ERDG_RS05385, ERDG_RS10495, ERDG_RS00400, 550687.3.2271.peg, 550687.3.4259_8.peg, 550687.3.3631.peg

Subsystem: Lysine metabolism